Transport, Outer Membrane in Escherichia coli O150:H6 (genome 2763104.3)
Subsystem of BiGGr 2763104_3, a genome-scale metabolic model of Escherichia coli O150:H6 (genome 2763104.3). It holds 39 reactions and 17 genes.
The model file names no subsystems; reactions are grouped by the subsystem or pathway that their identifiers have in BiGG, VMH, KEGG or MetaCyc, so a group may be only a fragment of its pathway.

1. Guanine transport via diffusion (extracellular to periplasm) (GUAtex)
   guanine [extracellular space] ⇌ guanine [periplasm]
   Genes: EIHJDBNP_02502

2. inosine transport via diffusion (extracellular to periplasm) (INStex)
   inosine [extracellular space] ⇌ inosine [periplasm]
   Genes: EIHJDBNP_02502

3. maltoseMaltotriose transport via diffusion (extracellular to periplasm) irreversible (MALTtexi)
   maltose [extracellular space] → maltose [periplasm]
   Genes: EIHJDBNP_01658

4. deoxyuridine transport via diffusion (extracellular to periplasm) (DURItex)
   2'-deoxyuridine [extracellular space] ⇌ 2'-deoxyuridine [periplasm]
   Genes: EIHJDBNP_02502

5. aerobactin secretion (to extracellular) (ARBTNtex)
   aerobactinate(3-) [periplasm] + hydron [periplasm] → aerobactinate(3-) [extracellular space] + hydron [cytosol]

6. uridine transport via diffusion (extracellular to periplasm) (URItex)
   uridine [extracellular space] ⇌ uridine [periplasm]
   Genes: EIHJDBNP_02502

7. protoheme transport irreversible out via diffusion (periplasm to extracellular) (PHEMEtiex)
   ferroheme b(2-) [periplasm] → ferroheme b(2-) [extracellular space]

8. adenosine transport via diffusion (extracellular to periplasm) (ADNtex)
   adenosine [extracellular space] ⇌ adenosine [periplasm]
   Genes: EIHJDBNP_02502

9. deoxyadenosine transport via diffusion (extracellular to periplasm) (DADNtex)
   2'-deoxyadenosine [extracellular space] ⇌ 2'-deoxyadenosine [periplasm]
   Genes: EIHJDBNP_02502

10. deoxycytidine transport via diffusion (extracellular to periplasm) (DCYTtex)
   2'-deoxycytidine [extracellular space] ⇌ 2'-deoxycytidine [periplasm]
   Genes: EIHJDBNP_02502

11. N-acetylneuraminate transport via diffusion (extracellular to periplasm) (ACNAMtex)
   N-acetyl-beta-neuraminate [extracellular space] ⇌ N-acetyl-beta-neuraminate [periplasm]
   Genes: EIHJDBNP_02020 or EIHJDBNP_02965 or EIHJDBNP_04349

12. copper transport out via proton antiport (CUt3)
   copper(1+) [cytosol] + hydron [extracellular space] → copper(1+) [extracellular space] + hydron [cytosol]
   Genes: EIHJDBNP_02626 and EIHJDBNP_02628 and EIHJDBNP_02627 and EIHJDBNP_02629

13. myo-inositol phosphate transport via diffusion (extracellular to periplasm) (MINOHPtexi)
   myo-inositol hexakisphosphate(12-) [extracellular space] → myo-inositol hexakisphosphate(12-) [periplasm]

14. Chloramphenicol transport via TolC system (CMtpp)
   chloramphenicol [periplasm] + hydron [periplasm] → chloramphenicol [extracellular space] + hydron [cytosol]
   Genes: (EIHJDBNP_02553 and EIHJDBNP_00595 and EIHJDBNP_04574) or (EIHJDBNP_02553 and EIHJDBNP_00595 and EIHJDBNP_02552)

15. Minocycline transport via TolC system (MINCYCtpp)
   hydron [periplasm] + minocycline zwitterion [periplasm] → hydron [cytosol] + minocycline zwitterion [extracellular space]
   Genes: (EIHJDBNP_02553 and EIHJDBNP_00595 and EIHJDBNP_04574) or (EIHJDBNP_02553 and EIHJDBNP_00595 and EIHJDBNP_02552)

16. Doxorubicin transport via TolC system (DOXRBCNtpp)
   doxorubicin [periplasm] + hydron [periplasm] → doxorubicin [extracellular space] + hydron [cytosol]
   Genes: (EIHJDBNP_02553 and EIHJDBNP_00595 and EIHJDBNP_02552) or (EIHJDBNP_02553 and EIHJDBNP_00595 and EIHJDBNP_04574)

17. Tetracycline transport via TolC system (TTRCYCtpp)
   hydron [periplasm] + tetracycline zwitterion [periplasm] → hydron [cytosol] + tetracycline zwitterion [extracellular space]
   Genes: (EIHJDBNP_02553 and EIHJDBNP_00595 and EIHJDBNP_04574) or (EIHJDBNP_02553 and EIHJDBNP_00595 and EIHJDBNP_02552)

18. Methane Transport(extracellular via diffusion) (CH4tex)
   methane [extracellular space] ⇌ methane [periplasm]

19. 2,3-dihydroxypropane 1-sulfonate transport via diffusion (DHPStex)
   3-sulfopropanediol(1-) [extracellular space] ⇌ 3-sulfopropanediol(1-) [periplasm]
   Genes: EIHJDBNP_01478

20. 2-Deoxy-D-glucose transport via diffusion (extracellular) (2DGLCtex)
   2-deoxy-D-glucopyranose [extracellular space] ⇌ 2-deoxy-D-glucopyranose [periplasm]
   Genes: EIHJDBNP_03495 or EIHJDBNP_02379 or EIHJDBNP_04349 or EIHJDBNP_02965

21. sulphoquinovose transport via diffusion (SQtex)
   6-sulfo-alpha-D-quinovose(1-) [extracellular space] ⇌ 6-sulfo-alpha-D-quinovose(1-) [periplasm]
   Genes: EIHJDBNP_01478

22. Ai2 transport, outer membrane (AI2tex)
   (2R,4S)-2-methyltetrahydrofuran-2,3,3,4-tetrol [extracellular space] ⇌ (2R,4S)-2-methyltetrahydrofuran-2,3,3,4-tetrol [periplasm]
   Genes: EIHJDBNP_04349 or EIHJDBNP_02965 or EIHJDBNP_02379 or EIHJDBNP_03495

23. cesium transport via diffusion (CS1tex)
   caesium(1+) [extracellular space] ⇌ caesium(1+) [periplasm]
   Genes: EIHJDBNP_02965 or EIHJDBNP_04349 or EIHJDBNP_02379 or EIHJDBNP_03495

24. methylphosphonic acid transport via diffusion (extracellular to periplasm) (MEPNtex)
   methylphosphonate(1-) [extracellular space] ⇌ methylphosphonate(1-) [periplasm]
   Genes: EIHJDBNP_02965 or EIHJDBNP_02379 or EIHJDBNP_04349 or EIHJDBNP_03495

25. p-aminobenzoyl glutamate transport via diffusion (extracellular to periplasm) (4ABZGLUtex)
   N-(4-aminobenzoyl)-L-glutamate [extracellular space] ⇌ N-(4-aminobenzoyl)-L-glutamate [periplasm]
   Genes: EIHJDBNP_02379 or EIHJDBNP_03495 or EIHJDBNP_04349 or EIHJDBNP_02965

26. Fatty acid (dodecanoate) transport via facilitated irreversible diffusion (extracellular to periplasm) (DDCAtexi)
   dodecanoate [extracellular space] → dodecanoate [periplasm]
   Genes: GAP

27. Tetradecanoate transport via facilitated irreversible diffusion (extracellular to periplasm) (TTDCAtexi)
   tetradecanoate [extracellular space] → tetradecanoate [periplasm]
   Genes: GAP

28. Hexadecanoate transport via facilitated irreversible diffusion (extracellular to periplasm) (HDCAtexi)
   hexadecanoate [extracellular space] → hexadecanoate [periplasm]
   Genes: GAP

29. Octadecanoate transport via facilitated irreversible diffusion (extracellular to periplasm) (OCDCAtexi)
   octadecanoate [extracellular space] → octadecanoate [periplasm]
   Genes: GAP

30. Octadecenoate (n-C18:1) transport via facilitated irreversible diffusion (extracellular to periplasm) (OCDCEAtexi)
   oleate [extracellular space] → oleate [periplasm]
   Genes: GAP

31. Tetradecenoate transport via facilitated irreversible diffusion (extracellular to periplasm) (TTDCEAtexi)
   myristoleate [extracellular space] → myristoleate [periplasm]
   Genes: GAP

32. Hexadecenoate transport via facilitated irreversible diffusion (extracellular to periplasm) (HDCEAtexi)
   palmitoleate [extracellular space] → palmitoleate [periplasm]
   Genes: GAP

33. Cob(1)alamin transport via ton system (extermal) (CBL1tonex)
   cob(I)alamin(1-) [extracellular space] + hydron [periplasm] → cob(I)alamin(1-) [periplasm] + hydron [cytosol]
   Genes: GAP

34. Cobinamide transport via ton system (extermal) (CBItonex)
   cobinamide [extracellular space] + hydron [periplasm] → cobinamide [periplasm] + hydron [cytosol]
   Genes: GAP

35. Adenosylcobalimin transport via ton system (extermal) (ADOCBLtonex)
   cobamamide [extracellular space] + hydron [periplasm] → cobamamide [periplasm] + hydron [cytosol]
   Genes: GAP

36. Novobiocin transport via TolC system (NOVBCNtpp)
   hydron [periplasm] + novobiocin [periplasm] → hydron [cytosol] + novobiocin [extracellular space]
   Genes: (EIHJDBNP_02553 and EIHJDBNP_00595 and EIHJDBNP_04574) or (EIHJDBNP_02553 and EIHJDBNP_00595 and EIHJDBNP_02552)

37. Novobiocin transport via diffusion (extracellular to periplasm) (NOVBCNtex)
   novobiocin [extracellular space] ⇌ novobiocin [periplasm]
   Genes: none (spontaneous)

38. Rifampin transport via TolC system (RFAMPtpp)
   hydron [periplasm] + rifampicin [periplasm] → hydron [cytosol] + rifampicin [extracellular space]
   Genes: (EIHJDBNP_02553 and EIHJDBNP_00595 and EIHJDBNP_02552) or (EIHJDBNP_02553 and EIHJDBNP_00595 and EIHJDBNP_04574)

39. Rifampin transport via diffusion (extracellular to periplasm) (RFAMPtex)
   rifampicin [extracellular space] ⇌ rifampicin [periplasm]
   Genes: none (spontaneous)

Genes: EIHJDBNP_02502, EIHJDBNP_01658, EIHJDBNP_02020, EIHJDBNP_02965, EIHJDBNP_04349, EIHJDBNP_02626, EIHJDBNP_02628, EIHJDBNP_02627, EIHJDBNP_02629, EIHJDBNP_02553, EIHJDBNP_00595, EIHJDBNP_04574, EIHJDBNP_02552, EIHJDBNP_01478, EIHJDBNP_03495, EIHJDBNP_02379, GAP